Path2Models BMID000000142301: Pentose phosphate pathway
Organism: Treponema pallidum subsp. pallidum str. Mexico A
17 reactions and 13 genes.
The model assigns no subsystems; reactions are grouped by the KEGG pathway of their KEGG reaction, so a group may be only a fragment of its pathway. Arrows are two-way because the pipeline did not curate directions.

1. D-fructose-1,6-bisphosphate D-glyceraldehyde-3-phosphate-lyase (glycerone-phosphate-forming) (MNXR2184_i), EC 4.1.2.13
   D-fructofuranose 1,6-bisphosphate(4-) ⇌ D-glyceraldehyde 3-phosphate + glycerone phosphate  (intracellular)
   Genes: TPAMA_0662

2. 2-dehydro-3-deoxy-D-gluconate-6-phosphate D-glyceraldehyde-3-phosphate-lyase (MNXR1488_i), EC 4.1.2.-, 4.1.2.14
   pyruvate + D-glyceraldehyde 3-phosphate ⇌ 2-dehydro-3-deoxy-6-phosphonato-D-gluconate(3-)  (intracellular)
   Genes: TPAMA_0568

3. 2-deoxy-D-ribose-5-phosphate acetaldehyde-lyase (D-glyceraldehyde-3-phosphate-forming) (MNXR1794_i), EC 4.1.2.4
   D-glyceraldehyde 3-phosphate + acetaldehyde ⇌ 2-deoxy-D-ribofuranose 5-phosphate(2-)  (intracellular)
   Genes: TPAMA_0264

4. Sedoheptulose-7-phosphate:D-glyceraldehyde-3-phosphate glycolaldehyde transferase (MNXR56324_i), EC 2.2.1.1
   sedoheptulose 7-phosphate(2-) + D-glyceraldehyde 3-phosphate ⇌ D-xylulose 5-phosphate(2-) + D-ribose 5-phosphate  (intracellular)
   Genes: TPAMA_0560

5. ATP:D-ribose-5-phosphate diphosphotransferase (MNXR55861_i), EC 2.7.6.1
   H(+) + AMP + 5-phosphoribosyl diphosphate ⇌ ATP + D-ribose 5-phosphate  (intracellular)
   Genes: TPAMA_0294

6. D-ribose-5-phosphate aldose-ketose-isomerase (MNXR55894_i), EC 5.3.1.20, 5.3.1.6
   D-ribulose 5-phosphate(2-) ⇌ D-ribose 5-phosphate  (intracellular)
   Genes: TPAMA_0616

7. D-Ribose 1,5-phosphomutase (MNXR55844_i), EC 5.4.2.2, 5.4.2.7
   alpha-D-ribose 1-phosphate(2-) ⇌ D-ribose 5-phosphate  (intracellular)
   Genes: TPAMA_0642

8. D-Ribulose-5-phosphate 3-epimerase (MNXR4653_i), EC 5.1.3.1
   D-xylulose 5-phosphate(2-) ⇌ D-ribulose 5-phosphate(2-)  (intracellular)
   Genes: TPAMA_0945

9. 6-phospho-D-gluconate:NADP+ 2-oxidoreductase (decarboxylating) (MNXR2793_i), EC 1.1.1.-, 1.1.1.44
   CO(2) + D-ribulose 5-phosphate(2-) + NADPH ⇌ 6-phosphonatooxy-D-gluconate + NADP(+)  (intracellular)
   Genes: TPAMA_0331

10. 6-Phospho-D-glucono-1,5-lactone lactonohydrolase (MNXR4190_i), EC 3.1.1.31
   H2O + 6-O-phosphono-D-glucono-1,5-lactone ⇌ H(+) + 6-phosphonatooxy-D-gluconate  (intracellular)
   Genes: TPAMA_0477

11. D-glucose-6-phosphate:NADP+ 1-oxidoreductase (MNXR2456_i), EC 1.1.1.49
   H(+) + 6-O-phosphono-D-glucono-1,5-lactone + NADPH ⇌ NADP(+) + beta-D-glucose 6-phosphate(2-)  (intracellular)
   Genes: TPAMA_0478

12. alpha-D-Glucose 6-phosphate ketol-isomerase (MNXR6501_i), EC 5.1.3.15, 5.3.1.9
   alpha-D-glucose 6-phosphate(2-) ⇌ beta-D-glucose 6-phosphate(2-)  (intracellular)
   Genes: TPAMA_0475

13. D-Fructose 6-phosphate:D-glyceraldehyde-3-phosphate glycolaldehyde transferase (MNXR35646_i), EC 2.2.1.1
   D-xylulose 5-phosphate(2-) + D-erythrose 4-phosphate(2-) ⇌ D-glyceraldehyde 3-phosphate + beta-D-fructofuranose 6-phosphate(2-)  (intracellular)
   Genes: TPAMA_0560

14. ATP:D-fructose-6-phosphate 1-phosphotransferase (MNXR39694_i), EC 2.7.1.11
   H(+) + D-fructofuranose 1,6-bisphosphate(4-) + ADP ⇌ ATP + beta-D-fructofuranose 6-phosphate(2-)  (intracellular)
   Genes: TPAMA_0108

15. alpha-D-Glucose 6-phosphate ketol-isomerase (MNXR35757_i), EC 5.3.1.9
   beta-D-fructofuranose 6-phosphate(2-) ⇌ alpha-D-glucose 6-phosphate(2-)  (intracellular)
   Genes: TPAMA_0475

16. D-Fructose-1,6-bisphosphate 1-phosphohydrolase (MNXR39683_i), EC 3.1.3.11
   H2O + D-fructofuranose 1,6-bisphosphate(4-) ⇌ beta-D-fructofuranose 6-phosphate(2-) + phosphate  (intracellular)
   Genes: TPAMA_0108

17. ADP:D-fructose-6-phosphate 1-phosphotransferase (MNXR39702_i), EC 2.7.1.146
   H(+) + AMP + D-fructofuranose 1,6-bisphosphate(4-) ⇌ ADP + beta-D-fructofuranose 6-phosphate(2-)  (intracellular)
   Genes: TPAMA_0108

Genes: TPAMA_0662, TPAMA_0108, TPAMA_0475, TPAMA_0568, TPAMA_0264, TPAMA_0294, TPAMA_0560, TPAMA_0616, TPAMA_0945, TPAMA_0331, TPAMA_0477, TPAMA_0478, TPAMA_0642